One subsystem of SRR9275250.asm1 (Gibbons-Lab/2021_microbiome_course_data), a genome-scale metabolic model of an organism or community that the file does not name: 8 reactions and 1 gene.
The model file names no subsystems; reactions are grouped by the subsystem or pathway that their identifiers have in BiGG, VMH, KEGG or MetaCyc, so a group may be only a fragment of its pathway.

- H+ + 2 NADPH + 2 4 6 Trinitrotoluene -> 4 Hydroxylamino 2 6 dinitrotoluene + H2O + 2 NADP+ in the cytosol. TNT nitroreductase 4 Hydroxylamino 2 6 dinitrotoluene, encoded by k141_32_14.
- 4 Hydroxylamino 2 6 dinitrotoluene + 2 4 6 trinitrotoluene Meisenheimer dihydride complex -> N N bis 3 5 dinitrotolyl amine + H2O + Nitrite in the cytosol. 2 4 6 dinitrotoluene meisenheimer dihydrideTNT derived hydroxylamines condensation, spontaneous (no gene).
- N N bis 3 5 dinitrotolyl amine [cytosol] + H+ [periplasm] -> N N bis 3 5 dinitrotolyl amine [extracellular space] + H+ [cytosol]. N N bis 3 5 dinitrotolyl  amine extrusion pump, no gene assigned.
- H+ + 2 NADPH + 2 4 6 Trinitrotoluene -> 2 Hydroxylamino 4 6 dinitrotoluene + H2O + 2 NADP+ in the cytosol. TNT nitroreductase 2 Hydroxylamino 4 6 dinitrotoluene, encoded by k141_32_14.
- 2 Hydroxylamino 4 6 dinitrotoluene + 2 4 6 trinitrotoluene Meisenheimer dihydride complex -> N 2 methyl 3 5 dinitrophenyl 4 methyl 3 5 dinitroaniline + H2O + Nitrite in the cytosol. 2 4 6 dinitrotoluene meisenheimer dihydrideTNT derived hydroxylamines condensation, spontaneous (no gene).
- N 2 methyl 3 5 dinitrophenyl 4 methyl 3 5 dinitroaniline [cytosol] + H+ [periplasm] -> N 2 methyl 3 5 dinitrophenyl 4 methyl 3 5 dinitroaniline [extracellular space] + H+ [cytosol]. N  2 methyl 3 5 dinitrophenyl  4 methyl 3 5 dinitroaniline extrusion pump, no gene assigned.
- H+ + NADPH + 2 2 4 6 Trinitrotoluene -> NADP+ + 2 2 4 6 Trinitrotoluene Meisenheimer monohydride complex in the cytosol. TNT nitroreductase Meisenheimer monohydride complex forming, no gene assigned.
- H+ + NADPH + 2 2 4 6 Trinitrotoluene Meisenheimer monohydride complex -> NADP+ + 2 2 4 6 trinitrotoluene Meisenheimer dihydride complex in the cytosol. TNT nitroreductase Meisenheimer dihydride complex forming, no gene assigned.

Subsystem: Xenobiotic tolerance